Cheung2014_Supplementary data 1_complete model (sshameer/DielLeafModeling): Reactions with no subsystem (part 2 of 4)
Organism: an organism or community that the file does not name
1039 reactions.

265. ADENYLYLSULFKIN-RXN Light c (reac_550)
   ATP_Light + APS_Light => PAPS_Light + PROTON_Light + ADP_Light  (cytosol)

266. DIHYDLIPOXN-RXN Light c (reac_953)
   NAD_Light + DIHYDROLIPOAMIDE_Light => NADH_Light + LIPOAMIDE_Light + PROTON_Light  (cytosol)

267. DIMETHUROPORDEHYDROG-RXN Light c (reac_979)
   NAD_Light + DIHYDROSIROHYDROCHLORIN_Light => NADH_Light + SIROHYDROCHLORIN_Light + 2 PROTON_Light  (cytosol)

268. FMNREDUCT-RXN-(NAD) Light c (reac_1061)
   NAD_Light + FMNH2_Light => NADH_Light + 2 PROTON_Light + FMN_Light  (cytosol)

269. FORMALDEHYDE-DEHYDROGENASE-RXN Light c (reac_1065)
   FORMALDEHYDE_Light + NAD_Light + WATER_Light => NADH_Light + 2 PROTON_Light + FORMATE_Light  (cytosol)

270. GLYCDEH-RXN Light c (reac_1261)
   NAD_Light + GLYCEROL_Light => NADH_Light + PROTON_Light + DIHYDROXYACETONE_Light  (cytosol)

271. GLYCERALDEHYDE-DEHYDRO-RXN Light c (reac_1263)
   NAD_Light + GLYCERALD_Light + WATER_Light => GLYCERATE_Light + NADH_Light + 2 PROTON_Light  (cytosol)

272. GLYCOLALD-DEHYDROG-RXN Light c (reac_1279)
   NAD_Light + GLYCOLALDEHYDE_Light + WATER_Light => NADH_Light + 2 PROTON_Light + GLYCOLLATE_Light  (cytosol)

273. NAD-KIN-RXN Light c (reac_1750)
   ATP_Light + NAD_Light => NADP_Light + PROTON_Light + ADP_Light  (cytosol)

274. PYRIDOXINE-4-DEHYDROGENASE-RXN Light c (reac_2048)
   NADP_Light + PYRIDOXINE_Light => PYRIDOXAL_Light + PROTON_Light + NADPH_Light  (cytosol)

275. PYRIDOXKIN-RXN Light c (reac_2050)
   ATP_Light + PYRIDOXAL_Light => PYRIDOXAL_PHOSPHATE_Light + PROTON_Light + ADP_Light  (cytosol)

276. 3.1.3.74-RXN Light c (reac_357)
   PYRIDOXAL_PHOSPHATE_Light + WATER_Light => Pi_Light + PYRIDOXAL_Light  (cytosol)

277. RXN-12085 Light c (reac_2696)
   NADP_Light + CORTISOL_Light => PROTON_Light + CORTISONE_Light + NADPH_Light  (cytosol)

278. RXN-8014 Light c (reac_3758)
   NADP_Light + SINAPALDEHYDE_Light + WATER_Light => 2 PROTON_Light + SINAPATE_Light + NADPH_Light  (cytosol)

279. TROPINE-DEHYDROGENASE-RXN Light c (reac_5359)
   NADP_Light + TROPINE_Light => TROPINONE_Light + PROTON_Light + NADPH_Light  (cytosol)

280. TROPINONE-REDUCTASE-RXN Light c (reac_5361)
   NADP_Light + PSEUDOTROPINE_Light => TROPINONE_Light + PROTON_Light + NADPH_Light  (cytosol)

281. NADNUCLEOSID-RXN Light c (reac_1763)
   NAD_Light + WATER_Light => NIACINAMIDE_Light + ADENOSINE_DIPHOSPHATE_RIBOSE_Light + PROTON_Light  (cytosol)

282. NICOTINAMID-RXN Light c (reac_1807)
   NIACINAMIDE_Light + WATER_Light => AMMONIA_Light + NIACINE_Light + PROTON_Light  (cytosol)

283. NADPYROPHOSPHAT-RXN Light c (reac_1781)
   NAD_Light + WATER_Light => NICOTINAMIDE_NUCLEOTIDE_Light + 2 PROTON_Light + AMP_Light  (cytosol)

284. RXN-5841 Light c (reac_3290)
   NICOTINAMIDE_NUCLEOTIDE_Light + WATER_Light => Pi_Light + NICOTINAMIDE_RIBOSE_Light  (cytosol)

285. RXN-8441 Light c (reac_4036)
   NICOTINAMIDE_RIBOSE_Light + WATER_Light => RIBOSE_Light + NIACINAMIDE_Light + PROTON_Light  (cytosol)

286. RETINAL-DEHYDROGENASE-RXN Light c (reac_2138)
   NAD_Light + WATER_Light + RETINAL_Light => NADH_Light + 2 PROTON_Light + RETINOATE_Light  (cytosol)

287. RXN-10715 Light c (reac_2248)
   NAD_Light + INDOLE_ACETALDEHYDE_Light + WATER_Light => NADH_Light + INDOLE_ACETATE_AUXIN_Light + 2 PROTON_Light  (cytosol)

288. RXN-6021 Light c (reac_3302)
   NAD_Light + CHOLINE_Light => NADH_Light + PROTON_Light + BETAINE_ALDEHYDE_Light  (cytosol)

289. RXN-7644 Light c (reac_3552)
   NAD_Light + SORBITOL_Light => NADH_Light + PROTON_Light + FRU_Light  (cytosol)

290. GLUCISOM-RXN Light c (reac_1176)
   GLC_Light <=> FRU_Light  (cytosol)

291. RXN0-901 Light c (reac_4576)
   NAD_Light + XANTHINE_Light + WATER_Light => NADH_Light + PROTON_Light + URATE_Light  (cytosol)

292. TESTOSTERONE-17-BETA-DEHYDROGENASE-RXN Light c (reac_5286)
   NAD_Light + TESTOSTERONE_Light => NADH_Light + PROTON_Light + ANDROST4ENE_Light  (cytosol)

293. GUANPRIBOSYLTRAN-RXN Light c (reac_1338)
   PRPP_Light + GUANINE_Light => GMP_Light + PPI_Light  (cytosol)

294. GUANYL-KIN-RXN Light c (reac_1340)
   GMP_Light + ATP_Light => GDP_Light + ADP_Light  (cytosol)

295. RXN-7609 Light c (reac_3538)
   GMP_Light + WATER_Light => Pi_Light + GUANOSINE_Light  (cytosol)

296. GUANOSINE-DEAMINASE-RXN Light c (reac_1334)
   GUANOSINE_Light + WATER_Light => AMMONIA_Light + XANTHOSINE_Light  (cytosol)

297. RXN0-363 Light c (reac_4498)
   XANTHOSINE_Light + WATER_Light => RIBOSE_Light + XANTHINE_Light  (cytosol)

298. GUANOSINEKIN-RXN Light c (reac_1336)
   ATP_Light + GUANOSINE_Light => GMP_Light + PROTON_Light + ADP_Light  (cytosol)

299. RXN0-366 Light c (reac_4500)
   GUANOSINE_Light + WATER_Light => GUANINE_Light + RIBOSE_Light  (cytosol)

300. GUANINE-DEAMINASE-RXN Light c (reac_1332)
   GUANINE_Light + WATER_Light => AMMONIA_Light + XANTHINE_Light  (cytosol)

301. URACIL-PRIBOSYLTRANS-RXN Light c (reac_5433)
   PRPP_Light + URACIL_Light => UMP_Light + PPI_Light  (cytosol)

302. RXNQT-4150 Light c (reac_4850)
   UMP_Light + WATER_Light => URIDINE_Light + Pi_Light  (cytosol)

303. URIDINE-NUCLEOSIDASE-RXN Light c (reac_5449)
   URIDINE_Light + WATER_Light => RIBOSE_Light + URACIL_Light  (cytosol)

304. URIDINEKIN-RXN Light c (reac_5451)
   ATP_Light + URIDINE_Light => UMP_Light + PROTON_Light + ADP_Light  (cytosol)

305. URKI-RXN Light c (reac_5453)
   URIDINE_Light + GTP_Light => UMP_Light + GDP_Light + PROTON_Light  (cytosol)

306. 3.6.5.5-RXN Light c (reac_373)
   GTP_Light + WATER_Light => GDP_Light + Pi_Light + PROTON_Light  (cytosol)

307. ADDALT-RXN Light c (reac_521)
   DEOXYADENOSINE_Light + WATER_Light => AMMONIA_Light + DEOXYINOSINE_Light  (cytosol)

308. ADENOSINE-NUCLEOSIDASE-RXN Light c (reac_527)
   ADENOSINE_Light + WATER_Light => RIBOSE_Light + ADENINE_Light  (cytosol)

309. AGMATIN-RXN Light c (reac_557)
   AGMATHINE_Light + WATER_Light => UREA_Light + PUTRESCINE_Light  (cytosol)

310. APYRASE-RXN Light c (reac_634)
   ATP_Light + 2 WATER_Light => 2 Pi_Light + 2 PROTON_Light + AMP_Light  (cytosol)

311. ASNSYNB-RXN Light c (reac_671)
   L-ASPARTATE Light c [defaultCompartment] + GLN_Light [cytosol] + ATP_Light [cytosol] + WATER_Light [cytosol] => GLT_Light [cytosol] + ASN_Light [cytosol] + PROTON_Light [cytosol] + AMP_Light [cytosol] + PPI_Light [cytosol]

312. ASN_LightDark
   ASN_Light => ASN_Dark  (cytosol)

313. BETAGALACTOSID-RXN Light c (reac_735)
   LACTOSE_Light + WATER_Light => GLC_Light + GALACTOSE_Light  (cytosol)

314. AMYLOMALT-RXN Light c (reac_625)
   MALTOSE_Light + MALTOTRIOSE_Light <=> GLC_Light + MALTOTETRAOSE_Light  (cytosol)

315. BIS5-ADENOSYL-TRIPHOSPHATASE-RXN Light c (reac_739)
   ADENOSINE5TRIPHOSPHO5ADENOSINE_Light + WATER_Light => ADP_Light + 2 PROTON_Light + AMP_Light  (cytosol)

316. CTPSYN-RXN Light c (reac_853)
   GLN_Light + ATP_Light + UTP_Light + WATER_Light => Pi_Light + GLT_Light + ADP_Light + 2 PROTON_Light + CTP_Light  (cytosol)

317. RXN-12195 Light c (reac_2744)
   CTP_Light + WATER_Light => CDP_Light + Pi_Light + PROTON_Light  (cytosol)

318. RXN-12198 Light c (reac_2750)
   CDP_Light + WATER_Light => CMP_Light + Pi_Light + PROTON_Light  (cytosol)

319. RXN-12200 Light c (reac_2754)
   CTP_Light + 2 WATER_Light => CMP_Light + 2 Pi_Light + 2 PROTON_Light  (cytosol)

320. CYTIDEAM-RXN Light c (reac_874)
   DEOXYCYTIDINE_Light + WATER_Light => DEOXYURIDINE_Light + AMMONIA_Light  (cytosol)

321. DURIDKI-RXN Light c (reac_1019)
   DEOXYURIDINE_Light + ATP_Light => DUMP_Light + PROTON_Light + ADP_Light  (cytosol)

322. CYTIDEAM2-RXN Light c (reac_876)
   CYTIDINE_Light + WATER_Light => AMMONIA_Light + URIDINE_Light  (cytosol)

323. DCMP-DEAMINASE-RXN Light c (reac_919)
   DCMP_Light + WATER_Light => DUMP_Light + AMMONIA_Light  (cytosol)

324. DCTP-DEAM-RXN Light c (reac_921)
   DCTP_Light + WATER_Light => AMMONIA_Light + DUTP_Light  (cytosol)

325. DUTP-PYROP-RXN Light c (reac_1021)
   DUTP_Light + WATER_Light => DUMP_Light + PPI_Light + PROTON_Light  (cytosol)

326. FORMAMIDASE-RXN Light c (reac_1067)
   FORMAMIDE_Light + WATER_Light => AMMONIA_Light + PROTON_Light + FORMATE_Light  (cytosol)

327. FUMHYDR-RXN Light c (reac_1096)
   FUM_Light + WATER_Light <=> MAL_Light  (cytosol)

328. GLUTAMIN-RXN Light c (reac_1212)
   GLN_Light + WATER_Light => AMMONIA_Light + GLT_Light + PROTON_Light  (cytosol)

329. GMP-SYN-GLUT-RXN Light c (reac_1308)
   XANTHOSINE-5-PHOSPHATE Light c [defaultCompartment] + GLN_Light [cytosol] + ATP_Light [cytosol] + WATER_Light [cytosol] => GLT_Light [cytosol] + 2 PROTON_Light [cytosol] + AMP_Light [cytosol] + PPI_Light [cytosol] + GMP_Light [cytosol]

330. NAD-SYNTH-GLN-RXN Light c (reac_1753)
   DEAMIDO-NAD Light c [defaultCompartment] + GLN_Light [cytosol] + ATP_Light [cytosol] + WATER_Light [cytosol] => GLT_Light [cytosol] + NAD_Light [cytosol] + PROTON_Light [cytosol] + AMP_Light [cytosol] + PPI_Light [cytosol]

331. R309-RXN Light c (reac_2116)
   ACRYLONITRILE_Light + 2 WATER_Light => ACRYLATE_Light + AMMONIA_Light + PROTON_Light  (cytosol)

332. R310-RXN Light c (reac_2118)
   ACRYLONITRILE_Light + WATER_Light => ACRYLAMIDE_Light  (cytosol)

333. R311-RXN Light c (reac_2120)
   ACRYLAMIDE_Light + WATER_Light => ACRYLATE_Light + AMMONIA_Light + PROTON_Light  (cytosol)

334. RXN-10773 Light c (reac_2276)
   CELLOBIOSE_Light + WATER_Light => 2 GLC_Light  (cytosol)

335. RXN-12196 Light c (reac_2746)
   UTP_Light + WATER_Light => Pi_Light + PROTON_Light + UDP_Light  (cytosol)

336. RXN-12197 Light c (reac_2748)
   UDP_Light + WATER_Light => UMP_Light + Pi_Light + PROTON_Light  (cytosol)

337. RXN-12199 Light c (reac_2752)
   UTP_Light + 2 WATER_Light => UMP_Light + 2 Pi_Light + 2 PROTON_Light  (cytosol)

338. GLN_LightDark
   GLN_Light => GLN_Dark  (cytosol)

339. RXN-7607 Light c (reac_3536)
   IMP_Light + WATER_Light => INOSINE_Light + Pi_Light  (cytosol)

340. ADENYLATECYC-RXN Light c (reac_543)
   ATP_Light => CAMP_Light + PPI_Light  (cytosol)

341. GMKALT-RXN Light c (reac_1306)
   ATP_Light + DGMP_Light => DGDP_Light + ADP_Light  (cytosol)

342. RIBOFLAVINKIN-RXN Light c (reac_2148)
   RIBOFLAVIN_Light + ATP_Light => FMN_Light + PROTON_Light + ADP_Light  (cytosol)

343. THYKI-RXN Light c (reac_5327)
   ATP_Light + THYMIDINE_Light => TMP_Light + PROTON_Light + ADP_Light  (cytosol)

344. ACSERLY-RXN Light m (reac_516)
   HS_Light + ACETYLSERINE_Light => ACET_Light + PROTON_Light + CYS_Light  (mitochondrion)

345. DIHYDROFOLATEREDUCT-RXN Light m (reac_957)
   NADPH_Light + PROTON_Light + DIHYDROFOLATE_Light => THF_Light + NADP_Light  (mitochondrion)

346. MALATE-DEH-RXN Light m (reac_1613)
   MAL_Light + NAD_Light <=> OXALACETIC_ACID_Light + PROTON_Light + NADH_Light  (mitochondrion)

347. RXN0-5330-(NAD) Light m (reac_4546)
   PROTON_Light + UBIQUINONE_Light + NADH_Light => UBIQUINOL_Light + NAD_Light  (mitochondrion)

348. RXN66-3 Light m (reac_4822)
   NAD_Light + WATER_Light + ACETALD_Light => ACET_Light + 2 PROTON_Light + NADH_Light  (mitochondrion)

349. RXN0-5330-(NADP) Light m (reac_4550)
   PROTON_Light + UBIQUINONE_Light + NADPH_Light => UBIQUINOL_Light + NADP_Light  (mitochondrion)

350. ACSERLY-RXN Light p (reac_517)
   ACETYLSERINE_Light + HS_Light => CYS_Light + PROTON_Light + ACET_Light  (compartment p)

351. RXN-1408 Light p (reac_2902)
   INDOLE_Light + ACET_Light => INDOLE_ACETATE_AUXIN_Light + 2 PROTON_Light  (compartment p)

352. 1.2.1.13-RXN Light p (reac_73)
   NADPH_Light + DPG_Light + PROTON_Light => Pi_Light + NADP_Light + GAP_Light  (compartment p)

353. GAPOXNPHOSPHN-RXN Light p (reac_1125)
   Pi_Light + GAP_Light + NAD_Light <=> DPG_Light + NADH_Light + PROTON_Light  (compartment p)

354. PHOSGLYPHOS-RXN Light p (reac_1957)
   ATP_Light + G3P_Light <=> DPG_Light + ADP_Light  (compartment p)

355. ADENYL-KIN-RXN Light p (reac_541)
   ATP_Light + AMP_Light <=> 2 ADP_Light  (compartment p)

356. CDPKIN-RXN Light p (reac_789)
   CTP_Light + ADP_Light <=> CDP_Light + ATP_Light  (compartment p)

357. ADENYLYLSULFKIN-RXN Light p (reac_551)
   ATP_Light + APS_Light => ADP_Light + PAPS_Light + PROTON_Light  (compartment p)

358. CMPKI-RXN Light p (reac_829)
   ATP_Light + CMP_Light <=> CDP_Light + ADP_Light  (compartment p)

359. DADPKIN-RXN Light p (reac_903)
   DADP_Light + ATP_Light <=> ADP_Light + DATP_Light  (compartment p)

360. DCDPKIN-RXN Light p (reac_917)
   ATP_Light + DCDP_Light <=> DCTP_Light + ADP_Light  (compartment p)

361. DGDPKIN-RXN Light p (reac_937)
   ATP_Light + DGDP_Light <=> DGTP_Light + ADP_Light  (compartment p)

362. DTDPKIN-RXN Light p (reac_1007)
   ATP_Light + TDP_Light <=> ADP_Light + TTP_Light  (compartment p)

363. DUDPKIN-RXN Light p (reac_1015)
   ATP_Light + DUDP_Light <=> ADP_Light + DUTP_Light  (compartment p)

364. GDPKIN-RXN Light p (reac_1141)
   GDP_Light + ATP_Light <=> GTP_Light + ADP_Light  (compartment p)

365. UDPKIN-RXN Light p (reac_5419)
   ATP_Light + UDP_Light <=> UTP_Light + ADP_Light  (compartment p)

366. UMPKI-RXN Light p (reac_5429)
   UMP_Light + ATP_Light <=> UDP_Light + ADP_Light + PROTON_Light  (compartment p)

367. GLYOXYLATE-REDUCTASE-NADP+-RXN Light p (reac_1291)
   NADPH_Light + GLYOX_Light + PROTON_Light => GLYCOLLATE_Light + NADP_Light  (compartment p)

368. MALATE-DEH-RXN Light p (reac_1614)
   MAL_Light + NAD_Light <=> NADH_Light + OXALACETIC_ACID_Light + PROTON_Light  (compartment p)

369. MALATE-DEHYDROGENASE-NADP+-RXN Light p (reac_1617)
   OXALACETIC_ACID_Light + NADPH_Light + PROTON_Light => MAL_Light + NADP_Light  (compartment p)

370. SULFATE-ADENYLYLTRANS-RXN Light p (reac_5245)
   SULFATE_Light + ATP_Light + PROTON_Light => PPI_Light + APS_Light  (compartment p)

371. INORGPYROPHOSPHAT-RXN Light p (reac_1470)
   WATER_Light + PPI_Light => PROTON_Light + 2 Pi_Light  (compartment p)

372. CARBPSYN-RXN Light p (reac_773)
   HCO3_Light [compartment p] + 2 ATP_Light [compartment p] + WATER_Light [compartment p] + GLN_Light [compartment p] => CARBAMOYL-P Light p [defaultCompartment] + GLT_Light [compartment p] + Pi_Light [compartment p] + 2 ADP_Light [compartment p] + 2 PROTON_Light [compartment p]

373. GLUTAMINESYN-RXN Light p (reac_1220)
   ATP_Light + GLT_Light + AMMONIA_Light => Pi_Light + GLN_Light + ADP_Light  (compartment p)

374. ANTHRANSYN-RXN Light p (reac_630)
   GLN_Light + CHORISMATE_Light => ANTHRANILATE_Light + PYRUVATE_Light + GLT_Light + PROTON_Light  (compartment p)

375. FGAMSYN-RXN Light p (reac_1057)
   ATP_Light [compartment p] + WATER_Light [compartment p] + GLN_Light [compartment p] + 5-P-RIBOSYL-N-FORMYLGLYCINEAMIDE Light p [defaultCompartment] => 5-PHOSPHORIBOSYL-N-FORMYLGLYCINEAMIDINE Light p [defaultCompartment] + GLT_Light [compartment p] + Pi_Light [compartment p] + ADP_Light [compartment p] + PROTON_Light [compartment p]

376. GLY3KIN-RXN Light p (reac_1255)
   ATP_Light + GLYCERATE_Light => G3P_Light + ADP_Light + PROTON_Light  (compartment p)

377. NAD-KIN-RXN Light p (reac_1751)
   ATP_Light + NAD_Light => ADP_Light + NADP_Light + PROTON_Light  (compartment p)

378. ALLENE-OXIDE-CYCLASE-RXN Dark c (reac_591)
   CPD-728 Dark c => CPD-729 Dark c  (defaultCompartment)

379. ALLENE-OXIDE-CYCLASE-RXN Light c (reac_592)
   CPD-728 Light c => CPD-729 Light c  (defaultCompartment)

380. AMINO-OH-HYDROXYMETHYL-DIHYDROPTERIDINE Dark mc (reac_605)
   AMINO-OH-HYDROXYMETHYL-DIHYDROPTERIDINE Dark m <=> AMINO-OH-HYDROXYMETHYL-DIHYDROPTERIDINE Dark c  (defaultCompartment)

381. AMINO-OH-HYDROXYMETHYL-DIHYDROPTERIDINE Light mc (reac_606)
   AMINO-OH-HYDROXYMETHYL-DIHYDROPTERIDINE Light m <=> AMINO-OH-HYDROXYMETHYL-DIHYDROPTERIDINE Light c  (defaultCompartment)

382. AMPSYN-RXN Dark p (reac_615)
   ADENYLOSUCC_Dark => FUM_Dark + AMP_Dark  (compartment p)

383. AMPSYN-RXN Light p (reac_616)
   ADENYLOSUCC_Light => FUM_Light + AMP_Light  (compartment p)

384. ARG_LightDark
   ARG_Light => ARG_Dark  (cytosol)

385. Alanine_Dark_biomass
   x_ALAdark <=> Phloem-loading-cost Dark c + L-ALPHA-ALANINE Dark c  (defaultCompartment)

386. sALA_Dark_biomass
   x_sALA_Dark <=> L-ALPHA-ALANINE Dark c  (defaultCompartment)

387. Aspartate_Dark_biomass
   x_ASPdark <=> Phloem-loading-cost Dark c + L-ASPARTATE Dark c  (defaultCompartment)

388. L-ASPARTATE Dark pc (reac_1540)
   L-ASPARTATE Dark p <=> L-ASPARTATE Dark c  (defaultCompartment)

389. L-ASPARTATE Dark xc (reac_1541)
   L-ASPARTATE Dark x <=> L-ASPARTATE Dark c  (defaultCompartment)

390. sASP_Dark_biomass
   x_sASP_Dark <=> L-ASPARTATE Dark c  (defaultCompartment)

391. Alanine_Light_biomass
   x_ALAlight <=> L-ALPHA-ALANINE Light c + Phloem-loading-cost Light c  (defaultCompartment)

392. ALA_LightDark
   L-ALPHA-ALANINE Light c => L-ALPHA-ALANINE Dark c  (defaultCompartment)

393. sALA_Light_biomass
   x_sALA_Light <=> L-ALPHA-ALANINE Light c  (defaultCompartment)

394. Aspartate_Light_biomass
   x_ASPlight <=> Phloem-loading-cost Light c + L-ASPARTATE Light c  (defaultCompartment)

395. ASP_LightDark
   L-ASPARTATE Light c => L-ASPARTATE Dark c  (defaultCompartment)

396. L-ASPARTATE Light pc (reac_1544)
   L-ASPARTATE Light p <=> L-ASPARTATE Light c  (defaultCompartment)

397. L-ASPARTATE Light xc (reac_1545)
   L-ASPARTATE Light x <=> L-ASPARTATE Light c  (defaultCompartment)

398. sASP_Light_biomass
   x_sASP_Light <=> L-ASPARTATE Light c  (defaultCompartment)

399. CARNCOARACE-RXN Dark c (reac_774)
   D-CARNITINYL-COA Dark c => L-CARNITINYL-COA Dark c  (defaultCompartment)

400. CARNCOARACE-RXN Light c (reac_775)
   D-CARNITINYL-COA Light c => L-CARNITINYL-COA Light c  (defaultCompartment)

401. CHLOROPHYLL-A Dark biomass (reac_796)
   x_CHLa_Dark <=> CHLOROPHYLL-A Dark p  (defaultCompartment)

402. CHLOROPHYLL-A Light biomass (reac_797)
   x_CHLa_Light <=> CHLOROPHYLL-A Light p  (defaultCompartment)

403. CHLOROPHYLL-B Dark biomass (reac_798)
   x_CHLb_Dark <=> CHLOROPHYLL-B Dark p  (defaultCompartment)

404. CHLOROPHYLL-B Light biomass (reac_799)
   x_CHLb_Light <=> CHLOROPHYLL-B Light p  (defaultCompartment)

405. CHORISMATEMUT-RXN Dark c (reac_804)
   CHORISMATE_Dark => PREPHENATE_Dark  (cytosol)

406. CHORISMATEMUT-RXN Dark p (reac_805)
   CHORISMATE_Dark => PREPHENATE_Dark  (compartment p)

407. CHORISMATEMUT-RXN Light c (reac_806)
   CHORISMATE_Light => PREPHENATE_Light  (cytosol)

408. CHORISMATEMUT-RXN Light p (reac_807)
   CHORISMATE_Light => PREPHENATE_Light  (compartment p)

409. CO-A Dark biomass (reac_832)
   x_CoA_Dark <=> CO-A Dark c  (defaultCompartment)

410. ACETYL-COA-ACETYLTRANSFER-RXN Dark c (reac_482)
   2 ACETYL-COA Dark c <=> CO-A Dark c + ACETOACETYL-COA Dark c  (defaultCompartment)

411. GLUTACONYL-COA CO-A Dark xc (reac_1199)
   CO-A Dark c + GLUTACONYL-COA Dark x <=> CO-A Dark x + GLUTACONYL-COA Dark c  (defaultCompartment)

412. ACETYL-COA-ACETYLTRANSFER-RXN Dark x (reac_483)
   2 ACETYL-COA Dark x <=> CO-A Dark x + ACETOACETYL-COA Dark x  (defaultCompartment)

413. Beta_Oxidation_Dark_x
   7 NAD_Dark [compartment x] + 8 CO-A Dark x [defaultCompartment] + 7 OXYGEN-MOLECULE Dark x [defaultCompartment] + PALMITATE_Dark [compartment x] + ATP_Dark [compartment x] + 7 WATER_Dark [compartment x] => 7 HYDROGEN-PEROXIDE Dark x [defaultCompartment] + 7 NADH_Dark [compartment x] + PPI_Dark [compartment x] + AMP_Dark [compartment x] + 8 ACETYL-COA Dark x [defaultCompartment]

414. MALATE-DEH-RXN Dark x (reac_1611)
   MAL_Dark + NAD_Dark <=> NADH_Dark + PROTON_Dark + OXALACETIC_ACID_Dark  (compartment x)

415. NADH-KINASE-RXN Dark x (reac_1759)
   NADH_Dark + ATP_Dark => PROTON_Dark + NADPH_Dark + ADP_Dark  (compartment x)

416. INORGPYROPHOSPHAT-RXN Dark x (reac_1468)
   WATER_Dark + PPI_Dark => PROTON_Dark + 2 Pi_Dark  (compartment x)

417. RXN-10699 Dark c (reac_2227)
   CO-A Dark c + CPD-11520 Dark c => ACETYL-COA Dark c + CPD-11521 Dark c  (defaultCompartment)

418. RXN-10706 Dark c (reac_2241)
   OXYGEN-MOLECULE Dark c + CPD-11521 Dark c => CPD-11522 Dark c + HYDROGEN-PEROXIDE Dark c  (defaultCompartment)

419. 2.3.1.162-RXN Dark c (reac_174)
   ACETYL-COA Dark c + TAXA-42011-DIEN-5A-OL Dark c => TAXA-42011-DIEN-5-ALPHA-YL-ACETATE Dark c + CO-A Dark c  (defaultCompartment)

420. RXN-10700 Dark c (reac_2229)
   CO-A Dark c + CPD-11524 Dark c => ACETYL-COA Dark c + CPD-11525 Dark c  (defaultCompartment)

421. RXN-10707 Dark c (reac_2243)
   OXYGEN-MOLECULE Dark c + CPD-11525 Dark c => CPD-11526 Dark c + HYDROGEN-PEROXIDE Dark c  (defaultCompartment)

422. 2.3.1.167-RXN Dark c (reac_176)
   ACETYL-COA Dark c + 10-DEACETYLBACCATIN-III Dark c => CO-A Dark c + BACCATIN-III Dark c  (defaultCompartment)

423. RXN-10701 Dark c (reac_2231)
   CO-A Dark c + CPD-11528 Dark c => ACETYL-COA Dark c + CPD-11529 Dark c  (defaultCompartment)

424. RXN-11852 Dark c (reac_2603)
   ACETYL-COA Dark c + CIS-3-HEXENOL Dark c => CO-A Dark c + CPD-12846 Dark c  (defaultCompartment)

425. RXN-11246 Dark c (reac_2397)
   CO-A Dark c + CPD-12200 Dark c => ACETYL-COA Dark c + CPD-201 Dark c  (defaultCompartment)

426. RXN-12561 Dark c (reac_2831)
   ACETYL-COA Dark c + PROPIONYL-COA Dark c => CO-A Dark c + CPD-13534 Dark c  (defaultCompartment)

427. RXN-9812 Dark c (reac_4447)
   CO-A Dark c + CPD-10518 Dark c => ACETYL-COA Dark c + CPD-10519 Dark c  (defaultCompartment)

428. RXN-12565 Dark c (reac_2833)
   ACETYL-COA Dark c + BUTYRYL-COA Dark c => CO-A Dark c + K-HEXANOYL-COA Dark c  (defaultCompartment)

429. RXN0-6512 Dark c (reac_4563)
   CO-A Dark c + CPD0-2364 Dark c => ACETYL-COA Dark c + CPD0-2365 Dark c  (defaultCompartment)

430. RXN-6762 Dark c (reac_3387)
   ACETYL-COA Dark c + BENZYL-ALCOHOL Dark c => CO-A Dark c + CPD-6501 Dark c  (defaultCompartment)

431. CO-A Light biomass (reac_833)
   x_CoA_Light <=> CO-A Light c  (defaultCompartment)

432. ACETYL-COA-ACETYLTRANSFER-RXN Light c (reac_484)
   2 ACETYL-COA Light c <=> CO-A Light c + ACETOACETYL-COA Light c  (defaultCompartment)

433. GLUTACONYL-COA CO-A Light xc (reac_1200)
   CO-A Light c + GLUTACONYL-COA Light x <=> CO-A Light x + GLUTACONYL-COA Light c  (defaultCompartment)

434. ACETYL-COA-ACETYLTRANSFER-RXN Light x (reac_485)
   2 ACETYL-COA Light x <=> CO-A Light x + ACETOACETYL-COA Light x  (defaultCompartment)

435. Beta_Oxidation_Light_x
   ATP_Light [compartment x] + 7 WATER_Light [compartment x] + PALMITATE_Light [compartment x] + 8 CO-A Light x [defaultCompartment] + 7 NAD_Light [compartment x] + 7 OXYGEN-MOLECULE Light x [defaultCompartment] => PPI_Light [compartment x] + 7 NADH_Light [compartment x] + AMP_Light [compartment x] + 8 ACETYL-COA Light x [defaultCompartment] + 7 HYDROGEN-PEROXIDE Light x [defaultCompartment]

436. MALATE-DEH-RXN Light x (reac_1615)
   MAL_Light + NAD_Light <=> NADH_Light + OXALACETIC_ACID_Light + PROTON_Light  (compartment x)

437. NADH-KINASE-RXN Light x (reac_1761)
   ATP_Light + NADH_Light => NADPH_Light + ADP_Light + PROTON_Light  (compartment x)

438. INORGPYROPHOSPHAT-RXN Light x (reac_1471)
   WATER_Light + PPI_Light => PROTON_Light + 2 Pi_Light  (compartment x)

439. RXN-10699 Light c (reac_2228)
   CO-A Light c + CPD-11520 Light c => CPD-11521 Light c + ACETYL-COA Light c  (defaultCompartment)

440. RXN-10706 Light c (reac_2242)
   CPD-11521 Light c + OXYGEN-MOLECULE Light c => CPD-11522 Light c + HYDROGEN-PEROXIDE Light c  (defaultCompartment)

441. 2.3.1.162-RXN Light c (reac_175)
   ACETYL-COA Light c + TAXA-42011-DIEN-5A-OL Light c => TAXA-42011-DIEN-5-ALPHA-YL-ACETATE Light c + CO-A Light c  (defaultCompartment)

442. RXN-10700 Light c (reac_2230)
   CO-A Light c + CPD-11524 Light c => ACETYL-COA Light c + CPD-11525 Light c  (defaultCompartment)

443. RXN-10707 Light c (reac_2244)
   OXYGEN-MOLECULE Light c + CPD-11525 Light c => HYDROGEN-PEROXIDE Light c + CPD-11526 Light c  (defaultCompartment)

444. 2.3.1.167-RXN Light c (reac_177)
   10-DEACETYLBACCATIN-III Light c + ACETYL-COA Light c => CO-A Light c + BACCATIN-III Light c  (defaultCompartment)

445. RXN-10701 Light c (reac_2232)
   CO-A Light c + CPD-11528 Light c => CPD-11529 Light c + ACETYL-COA Light c  (defaultCompartment)

446. RXN-11852 Light c (reac_2604)
   ACETYL-COA Light c + CIS-3-HEXENOL Light c => CPD-12846 Light c + CO-A Light c  (defaultCompartment)

447. RXN-11246 Light c (reac_2398)
   CO-A Light c + CPD-12200 Light c => CPD-201 Light c + ACETYL-COA Light c  (defaultCompartment)

448. RXN-12561 Light c (reac_2832)
   PROPIONYL-COA Light c + ACETYL-COA Light c => CPD-13534 Light c + CO-A Light c  (defaultCompartment)

449. RXN-9812 Light c (reac_4448)
   CO-A Light c + CPD-10518 Light c => CPD-10519 Light c + ACETYL-COA Light c  (defaultCompartment)

450. RXN-12565 Light c (reac_2834)
   BUTYRYL-COA Light c + ACETYL-COA Light c => CO-A Light c + K-HEXANOYL-COA Light c  (defaultCompartment)

451. RXN0-6512 Light c (reac_4564)
   CO-A Light c + CPD0-2364 Light c => ACETYL-COA Light c + CPD0-2365 Light c  (defaultCompartment)

452. RXN-6762 Light c (reac_3388)
   BENZYL-ALCOHOL Light c + ACETYL-COA Light c => CPD-6501 Light c + CO-A Light c  (defaultCompartment)

453. CPD-499 Dark xc (reac_848)
   CPD-499 Dark x <=> CPD-499 Dark c  (defaultCompartment)

454. CPD-499 Light xc (reac_849)
   CPD-499 Light x <=> CPD-499 Light c  (defaultCompartment)

455. CYCLOARTENOL-SYNTHASE-RXN Dark c (reac_854)
   EPOXYSQUALENE_Dark => CYCLOARTENOL_Dark  (cytosol)

456. CYCLOARTENOL-SYNTHASE-RXN Light c (reac_855)
   EPOXYSQUALENE_Light => CYCLOARTENOL_Light  (cytosol)

457. CYCLOEUCALENOL-CYCLOISOMERASE-RXN Dark c (reac_856)
   CYCLOEUCALENOL_Dark => OBTUSIFOLIOL_Dark  (cytosol)

458. CYCLOEUCALENOL-CYCLOISOMERASE-RXN Light c (reac_857)
   CYCLOEUCALENOL_Light => OBTUSIFOLIOL_Light  (cytosol)

459. Ca_Dark_biomass
   x_Cabiomass_Dark <=> CA+2 Dark v  (defaultCompartment)

460. Ca_Light_biomass
   x_Cabiomass_Light <=> CA+2 Light v  (defaultCompartment)

461. Citrate_LightDark
   CIT_Light <=> CIT_Dark  (vacuole)

462. ConOL_Dark_biomass
   x_ConOL_Dark <=> CONIFERYL-ALCOHOL Dark c  (defaultCompartment)

463. ConOL_Light_biomass
   x_ConOL_Light <=> CONIFERYL-ALCOHOL Light c  (defaultCompartment)

464. CoumOL_Dark_biomass
   x_CoumOL_Dark <=> COUMARYL-ALCOHOL Dark c  (defaultCompartment)

465. CoumOL_Light_biomass
   x_CoumOL_Light <=> COUMARYL-ALCOHOL Light c  (defaultCompartment)

466. DELTA3-ISOPENTENYL-PP Dark pc (reac_924)
   DELTA3-ISOPENTENYL-PP Dark p <=> DELTA3-ISOPENTENYL-PP Dark c  (defaultCompartment)

467. DELTA3-ISOPENTENYL-PP Dark xc (reac_925)
   DELTA3-ISOPENTENYL-PP Dark x <=> DELTA3-ISOPENTENYL-PP Dark c  (defaultCompartment)

468. IPPISOM-RXN Dark c (reac_1476)
   DELTA3-ISOPENTENYL-PP Dark c <=> CPD-4211 Dark c  (defaultCompartment)

469. CPD-4211 Dark xc (reac_846)
   CPD-4211 Dark x <=> CPD-4211 Dark c  (defaultCompartment)

470. DELTA3-ISOPENTENYL-PP Light pc (reac_926)
   DELTA3-ISOPENTENYL-PP Light p <=> DELTA3-ISOPENTENYL-PP Light c  (defaultCompartment)

471. DELTA3-ISOPENTENYL-PP Light xc (reac_927)
   DELTA3-ISOPENTENYL-PP Light x <=> DELTA3-ISOPENTENYL-PP Light c  (defaultCompartment)

472. IPPISOM-RXN Light c (reac_1479)
   DELTA3-ISOPENTENYL-PP Light c <=> CPD-4211 Light c  (defaultCompartment)

473. CPD-4211 Light xc (reac_847)
   CPD-4211 Light x <=> CPD-4211 Light c  (defaultCompartment)

474. DI-H-OROTATE Dark pc (reac_942)
   DI-H-OROTATE Dark p <=> DI-H-OROTATE Dark c  (defaultCompartment)

475. DI-H-OROTATE Light pc (reac_943)
   DI-H-OROTATE Light p <=> DI-H-OROTATE Light c  (defaultCompartment)

476. DIAMINOPIMEPIM-RXN Dark p (reac_946)
   LL-DIAMINOPIMELATE Dark p => MESO-DIAMINOPIMELATE Dark p  (defaultCompartment)

477. DIAMINOPIMEPIM-RXN Light p (reac_947)
   LL-DIAMINOPIMELATE Light p => MESO-DIAMINOPIMELATE Light p  (defaultCompartment)

478. DTDPDEHYDRHAMEPIM-RXN Dark c (reac_996)
   DTDP-DEOH-DEOXY-GLUCOSE Dark c => DTDP-DEOH-DEOXY-MANNOSE Dark c  (defaultCompartment)

479. DTDPDEHYDRHAMEPIM-RXN Light c (reac_997)
   DTDP-DEOH-DEOXY-GLUCOSE Light c => DTDP-DEOH-DEOXY-MANNOSE Light c  (defaultCompartment)

480. Fe_Dark_tx
   x_Fe_Dark <=> FE+2 Dark c  (defaultCompartment)

481. RXN-12541 Dark c (reac_2829)
   2 OXYGEN-MOLECULE Dark c + 2 FE+2 Dark c => 2 SUPER-OXIDE Dark c + 2 FE+3 Dark c  (defaultCompartment)

482. RXN-9472 Dark c (reac_4259)
   CPD-463 Dark c + FE+2 Dark c => CPD-10157 Dark c  (defaultCompartment)

483. Fe_Light_tx
   x_Fe_Light <=> FE+2 Light c  (defaultCompartment)

484. RXN-12541 Light c (reac_2830)
   2 OXYGEN-MOLECULE Light c + 2 FE+2 Light c => 2 SUPER-OXIDE Light c + 2 FE+3 Light c  (defaultCompartment)

485. RXN-9472 Light c (reac_4260)
   CPD-463 Light c + FE+2 Light c => CPD-10157 Light c  (defaultCompartment)

486. Fumarate_LightDark
   FUM_Light <=> FUM_Dark  (vacuole)

487. GALACTURIDYLYLTRANS-RXN Dark c (reac_1120)
   UDP-GLUCOSE Dark c + GALACTOSE-1P Dark c => GLC-1-P Dark c + UDP-GALACTOSE Dark c  (defaultCompartment)

488. PHOSPHOGLUCMUT-RXN Dark c (reac_1962)
   GLC-1-P Dark c <=> GLC-6-P Dark c  (defaultCompartment)

489. MYO-INOSITOL-1-PHOSPHATE-SYNTHASE-RXN Dark c (reac_1715)
   GLC-6-P Dark c => 1-L-MYO-INOSITOL-1-P Dark c  (defaultCompartment)

490. PGLUCISOM-RXN Dark c (reac_1933)
   GLC-6-P Dark c <=> FRUCTOSE-6P Dark c  (defaultCompartment)

491. MANNPISOM-RXN Dark c (reac_1666)
   MANNOSE-6P Dark c <=> FRUCTOSE-6P Dark c  (defaultCompartment)

492. RXN4FS-13 Dark c (reac_4697)
   GDP-L-GALACTOSE Dark c + GLC-1-P Dark c => GDP-D-GLUCOSE Dark c + CPDQT-4 Dark c  (defaultCompartment)

493. RXN4FS-14 Dark c (reac_4699)
   GDP-D-GLUCOSE Dark c => GDP-MANNOSE Dark c  (defaultCompartment)

494. RXN-1882 Dark c (reac_2937)
   GDP-MANNOSE Dark c <=> GDP-L-GALACTOSE Dark c  (defaultCompartment)

495. RXN-7772 Dark c (reac_3643)
   CPD-7078 Dark c <=> GDP-L-GALACTOSE Dark c  (defaultCompartment)

496. RXN4FS-12 Dark c (reac_4695)
   MANNOSE-1P Dark c + GDP-L-GALACTOSE Dark c => GDP-MANNOSE Dark c + CPDQT-4 Dark c  (defaultCompartment)

497. RXN-7771 Dark c (reac_3641)
   GDP-MANNOSE Dark c <=> CPD-7078 Dark c  (defaultCompartment)

498. UDPGLUCEPIM-RXN Dark c (reac_5410)
   UDP-GLUCOSE Dark c <=> UDP-GALACTOSE Dark c  (defaultCompartment)

499. GALACTURIDYLYLTRANS-RXN Light c (reac_1121)
   GALACTOSE-1P Light c + UDP-GLUCOSE Light c => GLC-1-P Light c + UDP-GALACTOSE Light c  (defaultCompartment)

500. PHOSPHOGLUCMUT-RXN Light c (reac_1964)
   GLC-1-P Light c <=> GLC-6-P Light c  (defaultCompartment)

501. MYO-INOSITOL-1-PHOSPHATE-SYNTHASE-RXN Light c (reac_1716)
   GLC-6-P Light c => 1-L-MYO-INOSITOL-1-P Light c  (defaultCompartment)

502. PGLUCISOM-RXN Light c (reac_1935)
   GLC-6-P Light c <=> FRUCTOSE-6P Light c  (defaultCompartment)

503. MANNPISOM-RXN Light c (reac_1667)
   MANNOSE-6P Light c <=> FRUCTOSE-6P Light c  (defaultCompartment)

504. RXN4FS-13 Light c (reac_4698)
   GDP-L-GALACTOSE Light c + GLC-1-P Light c => GDP-D-GLUCOSE Light c + CPDQT-4 Light c  (defaultCompartment)

505. RXN4FS-14 Light c (reac_4700)
   GDP-D-GLUCOSE Light c => GDP-MANNOSE Light c  (defaultCompartment)

506. RXN-1882 Light c (reac_2938)
   GDP-MANNOSE Light c <=> GDP-L-GALACTOSE Light c  (defaultCompartment)

507. RXN-7772 Light c (reac_3644)
   CPD-7078 Light c <=> GDP-L-GALACTOSE Light c  (defaultCompartment)

508. RXN4FS-12 Light c (reac_4696)
   MANNOSE-1P Light c + GDP-L-GALACTOSE Light c => GDP-MANNOSE Light c + CPDQT-4 Light c  (defaultCompartment)

509. RXN-7771 Light c (reac_3642)
   GDP-MANNOSE Light c <=> CPD-7078 Light c  (defaultCompartment)

510. UDPGLUCEPIM-RXN Light c (reac_5411)
   UDP-GLUCOSE Light c <=> UDP-GALACTOSE Light c  (defaultCompartment)

511. GLU_LightDark
   GLU_Light => GLT_Dark  (cytosol)

512. GSAAMINOTRANS-RXN Dark p (reac_1319)
   GLUTAMATE-1-SEMIALDEHYDE Dark p => 5-AMINO-LEVULINATE Dark p  (defaultCompartment)

513. GSAAMINOTRANS-RXN Light p (reac_1320)
   GLUTAMATE-1-SEMIALDEHYDE Light p => 5-AMINO-LEVULINATE Light p  (defaultCompartment)

514. Glycerol_Dark_biomass
   x_Glycerol_Dark <=> GLYCEROL-3P Dark c  (defaultCompartment)

515. Glycerol_Light_biomass
   x_Glycerol_Light <=> GLYCEROL-3P Light c  (defaultCompartment)

516. HISTOLDEHYD-RXN Dark p (reac_1388)
   HISTIDINOL_Dark + NAD_Dark => HISTIDINAL_Dark + PROTON_Dark + NADH_Dark  (compartment p)

517. HISTALDEHYD-RXN Dark p (reac_1376)
   HISTIDINAL_Dark + NAD_Dark + WATER_Dark => 2 PROTON_Dark + NADH_Dark + HIS_Dark  (compartment p)

518. HISTOLDEHYD-RXN Light p (reac_1389)
   NAD_Light + HISTIDINOL_Light => HISTIDINAL_Light + NADH_Light + PROTON_Light  (compartment p)

519. HISTALDEHYD-RXN Light p (reac_1377)
   WATER_Light + HISTIDINAL_Light + NAD_Light => NADH_Light + 2 PROTON_Light + HIS_Light  (compartment p)

520. HIS_LightDark
   HIS_Light => HIS_Dark  (cytosol)

521. HOMO-CYS Dark pc (reac_1399)
   HOMO-CYS Dark p <=> HOMO-CYS Dark c  (defaultCompartment)

522. HOMO-CYS Light pc (reac_1400)
   HOMO-CYS Light p <=> HOMO-CYS Light c  (defaultCompartment)

523. HYDROXYMETHYLGLUTARYL-COA-LYASE-RXN Dark c (reac_1425)
   3-HYDROXY-3-METHYL-GLUTARYL-COA Dark c => ACETYL-COA Dark c + 3-KETOBUTYRATE Dark c  (defaultCompartment)

524. HYDROXYMETHYLGLUTARYL-COA-LYASE-RXN Light c (reac_1426)
   3-HYDROXY-3-METHYL-GLUTARYL-COA Light c => ACETYL-COA Light c + 3-KETOBUTYRATE Light c  (defaultCompartment)

525. ILE_LightDark
   ILE_Light => ILE_Dark  (cytosol)

526. IPPISOM-RXN Dark p (reac_1477)
   DELTA3-ISOPENTENYL-PP Dark p <=> CPD-4211 Dark p  (defaultCompartment)